AGORA 1.03 Providencia stuartii ATCC 25827: genome-scale metabolic model of Providencia stuartii ATCC 25827
AGORA reconstructs the metabolism of human gut microbes semi-automatically (Magnusdottir et al. 2017, PMID 27893703).

The model has 1594 reactions, 1222 metabolites and 990 genes. Metabolites by compartment: cytosol 1060, extracellular space 162.

Subsystems (reactions, genes):
- Glycerophospholipid metabolism: 223, 27
- Transport, extracellular: 193, 156
- Exchange/demand reaction: 180, 110
- Fatty acid synthesis: 166, 17
- Nucleotide interconversion: 78, 46
- Glycolysis/gluconeogenesis: 36, 36
- Cell wall biosynthesis: 34, 21
- Folate metabolism: 28, 19
- Lipopolysaccharide biosynthesis: 26, 26
- Pentose phosphate pathway: 26, 28
- Valine, leucine, and isoleucine metabolism: 25, 23
- Citric acid cycle: 25, 28
- Arginine and proline metabolism: 25, 24
- Pyrimidine synthesis: 25, 18
- Reactions with no subsystem: 25, 61
- Methionine and cysteine metabolism: 23, 22
- Glycine, serine, alanine, and threonine metabolism: 23, 27
- Pyruvate metabolism: 19, 26
- NAD metabolism: 19, 18
- Peptide metabolism: 18, 7
- Biotin metabolism: 17, 11
- Histidine metabolism: 17, 18
- Ubiquinone and other terpenoid-quinone biosynthesis: 15, 15
- Glyoxylate and dicarboxylate metabolism: 15, 19
- Vitamin B6 metabolism: 14, 10
- Vitamin B2 metabolism: 14, 12
- Phenylalanine metabolism: 14, 18
- Tyrosine metabolism: 13, 11
- Purine catabolism: 13, 12
- Purine synthesis: 13, 12
- Tryptophan metabolism: 11, 11
- CoA synthesis: 11, 10
- Aminosugar metabolism: 11, 14
- Sulfur metabolism: 11, 19
- Terpenoid backbone biosynthesis: 10, 7
- Pyrimidine catabolism: 10, 7
- Fatty acid oxidation: 9, 7
- Alanine and aspartate metabolism: 9, 19
- Glutamate metabolism: 9, 8
- Lysine metabolism: 9, 10
- Nitrogen metabolism: 9, 19
- Heme synthesis: 9, 8
- Inositol phosphate metabolism: 8, 6
- Thiamine metabolism: 8, 9
- Vitamin B12 metabolism: 8, 4
- Glutathione metabolism: 7, 11
- Propanoate metabolism: 7, 8
- Fructose and mannose metabolism: 7, 6
- Butanoate metabolism: 6, 7
- Pentose and glucuronate interconversions: 6, 7
- Urea cycle: 6, 7
- Galactose metabolism: 6, 7
- Starch and sucrose metabolism: 5, 6
- Unassigned: 5, 3
- Nucleotide salvage pathway: 4, 4
- beta-Alanine metabolism: 3, 3
- Oxidative phosphorylation: 3, 5
- Others: 3, 2
- ROS detoxification: 3, 6
- Aminobenzoate degradation: 2, 2
- Miscellaneous: 2, 1
- Cholesterol metabolism: 2, 1
- Nucleotide sugar metabolism: 2, 4
- tRNA Charging: 2, 2
- Tropane, piperidine and pyridine alkaloid biosynthesis: 1, 0
- Methane metabolism: 1, 0
- Tetrahydrobiopterin metabolism: 1, 1
- Biosynthesis of siderophore group nonribosomal peptides: 1, 1
- Squalene and cholesterol synthesis: 1, 2
- Aminophosphonate metabolism: 1, 1
- Plant polysaccharide degradation: 1, 1
- Lipoate metabolism: 1, 1
- Selenoamino acid metabolism: 1, 1

Biomass reaction biomass525: 0.0078094 acyl carrier protein + 0.092476 Peptidoglycan polymer (n subunits) + 0.50006 L-alanine + 0.0078094 S-Adenosyl-L-methionine + 0.28827 L-argininium(1+) + 0.23468 L-asparagine + 0.23468 L-aspartate(1-) + 40.1701 ATP + 0.0078094 calcium(2+) + 0.0078094 Chloride + 0.0078094 Coenzyme A + 0.0078094 Co2+ + 0.12988 CTP + 0.0078094 Cu2+ + 0.08898 L-cysteine + 0.011747 dATP + 0.011747 dCTP + 0.011747 dGTP + DNA replication + 0.011747 dTTP + 0.0078094 Flavin adenine dinucleotide oxidized + 0.0078094 Fe2+ + 0.0078094 Fe3+ + 0.25601 L-glutamine + 0.25601 L-glutamate(1-) + 0.5958 Glycine + 0.2091 GTP + 34.7965 Water + 0.092623 L-histidine + 0.28255 L-isoleucine + 0.0078094 potassium + 0.43866 L-leucine + 0.33355 L-lysinium(1+) + 0.14934 L-methionine + 0.0078094 magnesium + 0.0078094 Mn2+ + 0.0078094 Nicotinamide adenine dinucleotide + 0.0078094 Nicotinamide adenine dinucleotide phosphate + 0.18056 L-phenylalanine + 0.21543 L-proline + Protein biosynthesis + 0.0078094 Pyridoxal 5-phosphate + 0.0078094 Riboflavin + RNA transcription + 0.2097 L-serine + 0.0078094 sulfate + 0.24665 L-threonine + 0.055157 L-tryptophan + 0.13425 L-tyrosine + 0.092476 Undecaprenyl diphosphate + 0.14027 UTP + 0.4116 L-valine + 0.0078094 Zinc => 0.092476 Peptidoglycan polymer (n-1 subunits) + 40 ADP + 0.0078094 apoprotein + Produced biomass + 40 proton + 39.9922 hydrogenphosphate + 0.6024 Diphosphate